Cardiolipin Biosynthesis CL(i-15:0/i-19:0/a-21:0/a-25:0) (PW613173)

Organism: Bos taurus
Category: Metabolic
Propagated by homology from PW496236

Summary
Cardiolipin (CL) is an important component of the inner mitochondrial membrane where it constitutes about 20% of the total lipid composition. It is essential for the optimal function of numerous enzymes that are involved in mitochondrial energy metabolism (Wikipedia). Cardiolipin biosynthesis occurs mainly in the mitochondria, but there also exists an alternative synthesis route for CDP-diacylglycerol that takes place in the endoplasmic reticulum. This second route may supplement this pathway. All membrane-localized enzymes are coloured dark green in the image. First, dihydroxyacetone phosphate (or glycerone phosphate) from glycolysis is used by the cytosolic enzyme glycerol-3-phosphate dehydrogenase [NAD(+)] to synthesize sn-glycerol 3-phosphate. Second, the mitochondrial outer membrane enzyme glycerol-3-phosphate acyltransferase esterifies an acyl-group to the sn-1 position of sn-glycerol 3-phosphate to form 1-acyl-sn-glycerol 3-phosphate (lysophosphatidic acid or LPA). Third, the enzyme 1-acyl-sn-glycerol-3-phosphate acyltransferase converts LPA into phosphatidic acid (PA or 1,2-diacyl-sn-glycerol 3-phosphate) by esterifying an acyl-group to the sn-2 position of the glycerol backbone. PA is then transferred to the inner mitochondrial membrane to continue cardiolipin synthesis. Fourth, magnesium-dependent phosphatidate cytidylyltransferase catalyzes the conversion of PA into CDP-diacylglycerol. Fifth, CDP-diacylglycerol--glycerol-3-phosphate 3-phosphatidyltransferase synthesizes phosphatidylglycerophosphate (PGP). Sixth, phosphatidylglycerophosphatase and protein-tyrosine phosphatase dephosphorylates PGP to form phosphatidylglycerol (PG). Last, cardiolipin synthase catalyzes the synthesis of cardiolipin by transferring a phosphatidyl group from a second CDP-diacylglycerol to PG. It requires a divalent metal cation cofactor.

Proteins
Glycerol-3-phosphate dehydrogenase [NAD(+)], cytoplasmic (GPD1, Q5EA88); Glycerol-3-phosphate dehydrogenase [NAD(+)], cytoplasmic (GPD1, Q2HJE6); Phosphatidate cytidylyltransferase 2 (CDS2, A0JNC1); CDP-diacylglycerol--glycerol-3-phosphate 3-phosphatidyltransferase, mitochondrial (PGS1, Q2KJ28); Glycerol-3-phosphate acyltransferase; 1-Acyl-sn-glycerol-3-phosphate acyltransferase epsilon; Phosphatidylglycerophosphatase and protein-tyrosine phosphatase 1; Cardiolipin synthase

Genes in the diagram
GPAM, AGPAT4, PTPMT1, CRLS1

Metabolites
CDP-DG(a-21:0/a-25:0); CDP-DG(i-15:0/i-19:0); Coenzyme A; Cytidine monophosphate; Cytidine triphosphate; Dihydroxyacetone phosphate; Glycerol 3-phosphate; Hydrogen Ion; Isononadecanoyl-CoA; Isopentadecanoyl-CoA; LysoPA(i-15:0/0:0); NAD; NADH; PG(16:0/16:0); Phosphate; Pyrophosphate; Water

Reactions among these elements
1. Dihydroxyacetone phosphate + NADH => Glycerol 3-phosphate + NAD; catalyst: Glycerol-3-phosphate dehydrogenase [NAD(+)], cytoplasmic (GPD1)
2. Isopentadecanoyl-CoA + Glycerol 3-phosphate => Coenzyme A + LysoPA(i-15:0/0:0); catalyst: Glycerol-3-phosphate acyltransferase